P1_H7 (Mvgnu/glyclact): Glycerolipid metabolism
Organism: an organism or community that the file does not name
3 reactions and 7 genes.
The model file names no subsystems; reactions are grouped by the subsystem or pathway that their identifiers have in BiGG, VMH, KEGG or MetaCyc, so a group may be only a fragment of its pathway.

reaction | equation | compartment | EC | gene rule | PMID
ALCD19y: Alcohol dehydrogenase  glycerol  NADP | D-Glyceraldehyde + H+ + NADPH <=> Glycerol + NADP+ | cytosol | 1.1.1.2, 1.1.1.21, 1.1.1.372, 1.1.1.72 | HAJMIJPP_02148 or HAJMIJPP_02383 or HAJMIJPP_03530 | -
DHAK: Dihydroxyacetone kinase | ATP + Dihydroxyacetone => ADP + Dihydroxyacetone phosphate + H+ | cytosol | 2.7.1.29 | HAJMIJPP_01697 or HAJMIJPP_04068 | -
GLYALDDr: D-Glyceraldehyde dehydrogenase | D-Glyceraldehyde + H2O + NAD+ => (R)-Glycerate + 2 H+ + NADH | cytosol | 1.2.1.3 | HAJMIJPP_01867 or HAJMIJPP_03213 | -

Genes: HAJMIJPP_02148, HAJMIJPP_02383, HAJMIJPP_03530, HAJMIJPP_01697, HAJMIJPP_04068, HAJMIJPP_01867, HAJMIJPP_03213